Carbon fixation in photosynthetic organisms in Lacticaseibacillus casei DSM 20011 = JCM 1134 = ATCC 393
Subsystem of Lactobacillus_casei_DSM_20011_=_JCM_1134_SEED_model (KayMug04/lcaseidsm20011-), a genome-scale metabolic model of Lacticaseibacillus casei DSM 20011 = JCM 1134 = ATCC 393. It holds 3 reactions and 3 genes.
The model file names no subsystems; reactions are grouped by the subsystem or pathway that their identifiers have in BiGG, VMH, KEGG or MetaCyc, so a group may be only a fragment of its pathway.

reaction | equation | compartment | EC | gene rule | PMID
rxn01334_c0: Sedoheptulose 1,7-bisphosphate D-glyceraldehyde-3-phosphate-lyase | Sedoheptulose 1,7-bisphosphate <=> Glycerone-phosphate + D-Erythrose4-phosphate | cytosol_0 | 4.1.2.-, 4.1.2.13 | fig|1423732.4.peg.1649 | -
rxn01345_c0: Sedoheptulose 1,7-bisphosphate 1-phosphohydrolase | H2O + Sedoheptulose 1,7-bisphosphate => Phosphate + Sedoheptulose7-phosphate | cytosol_0 | 3.1.3.11, 3.1.3.37 | fig|1423732.4.peg.1673 | -
rxn00548_c0: D fructose 6 phosphate D erythrose 4 phosphate lyase adding phosphate acetyl phosphate forming | Phosphate + D-fructose-6-phosphate => H2O + Acetylphosphate + D-Erythrose4-phosphate | cytosol_0 | 4.1.2.22 | fig|1423732.4.peg.2841 | -